Aminoacyl-tRNA biosynthesis in Shewanella amazonensis (strain ATCC BAA-1098 / SB2B)
Subsystem of Path2Models BMID000000140366, a genome-scale metabolic model of Shewanella amazonensis (strain ATCC BAA-1098 / SB2B). It holds 23 reactions and 47 genes.
The model assigns no subsystems; reactions are grouped by the KEGG pathway of their KEGG reaction, so a group may be only a fragment of its pathway. Arrows are two-way because the pipeline did not curate directions.

1. 10-Formyltetrahydrofolate:L-methionyl-tRNA N-formyltransferase, EC 2.1.2.9
   (6S)-5,6,7,8-tetrahydrofolate + N-formylmethionyl-tRNA(fMet) <-> 10-formyltetrahydrofolate(2-) + Met-tRNA(Met)  (intracellular)
   Genes: Sama_0042 or Sama_2246

2. L-Methionine:tRNAMet ligase (AMP-forming), EC 6.1.1.10
   H(+) + diphosphate(3-) + AMP + Met-tRNA(Met) <-> ATP + L-methionine zwitterion + tRNA(Met)  (intracellular)
   Genes: Sama_2049 or MetaCyc_GH0T_2126_MONOMER

3. L-glutamate:tRNA(Glu) ligase (AMP-forming), EC 6.1.1.17, 6.1.1.24
   ATP + L-glutamate + tRNA(Glu) <-> diphosphate(3-) + AMP + L-glutamyl-tRNA(Glu)  (intracellular)
   Genes: Sama_2207 or MetaCyc_GH0T_809_MONOMER or MetaCyc_GH0T_2304_MONOMER

4. L-Isoleucine:tRNA(Ile) ligase (AMP-forming), EC 6.1.1.5
   H(+) + diphosphate(3-) + AMP + L-isoleucyl-tRNA(Ile) <-> L-isoleucine zwitterion + ATP + tRNA(Ile)  (intracellular)
   Genes: Sama_0924 or MetaCyc_GH0T_955_MONOMER

5. L-Asparagine:tRNA(Asn) ligase (AMP-forming), EC 6.1.1.22
   H(+) + diphosphate(3-) + AMP + Asn-tRNA(Asn) <-> L-asparagine zwitterion + ATP + tRNA(Asn)  (intracellular)
   Genes: Sama_1684 or MetaCyc_GH0T_1746_MONOMER

6. L-Histidine:tRNA(His) ligase (AMP-forming), EC 6.1.1.21
   H(+) + diphosphate(3-) + AMP + L-histidyl-tRNA(His) <-> L-histidine zwitterion + ATP + tRNA(His)  (intracellular)
   Genes: Sama_2364 or MetaCyc_GH0T_2462_MONOMER

7. L-Phenylalanine:tRNA(Ala) ligase (AMP-forming), EC 6.1.1.20
   H(+) + diphosphate(3-) + AMP + L-phenylalanyl-tRNA(Phe) <-> ATP + tRNA(Phe) + L-phenylalanine  (intracellular)
   Genes: Sama_1952 or Sama_1953 or MetaCyc_GH0T_2029_MONOMER or MetaCyc_GH0T_2030_MONOMER

8. L-Arginine:tRNA(Arg) ligase (AMP-forming), EC 6.1.1.19
   2 H(+) + diphosphate(3-) + AMP + Arg-tRNA(Arg) <-> ATP + L-argininium(1+) + tRNA(Arg)  (intracellular)
   Genes: Sama_0443 or MetaCyc_GH0T_472_MONOMER

9. L-Glutamine:tRNA(Gln) ligase (AMP-forming), EC 6.1.1.18
   H(+) + diphosphate(3-) + AMP + Gln-tRNA(Gln) <-> ATP + L-glutamine zwitterion + tRNA(Gln)  (intracellular)
   Genes: Sama_1216 or MetaCyc_GH0T_1260_MONOMER

10. L-Cysteine:tRNA(Cys) ligase (AMP-forming), EC 6.1.1.16
   H(+) + ATP + L-cysteine zwitterion + tRNA(Cys) <-> diphosphate(3-) + AMP + L-cysteinyl-tRNA(Cys)  (intracellular)
   Genes: Sama_1221 or MetaCyc_GH0T_1265_MONOMER

11. glycine:tRNA(Gly) ligase (AMP-forming), EC 6.1.1.14
   H(+) + diphosphate(3-) + AMP + glycyl-tRNA(Gly) <-> glycine + ATP + tRNA(Gly)  (intracellular)
   Genes: Sama_0025 or Sama_0026 or MetaCyc_GH0T_25_MONOMER or MetaCyc_GH0T_26_MONOMER

12. L-Aspartate:tRNA(Asp) ligase (AMP-forming), EC 6.1.1.12, 6.1.1.23
   ATP + L-aspartate(1-) + tRNA(Asp) <-> diphosphate(3-) + AMP + L-aspartyl-tRNA(Asn)  (intracellular)
   Genes: Sama_1843 or MetaCyc_GH0T_1919_MONOMER

13. L-Serine:tRNA(Ser) ligase (AMP-forming), EC 6.1.1.11
   H(+) + diphosphate(3-) + AMP + L-seryl-tRNA(Ser) <-> ATP + L-serine + tRNA(Ser)  (intracellular)
   Genes: Sama_1776 or MetaCyc_GH0T_1842_MONOMER

14. L-serine:tRNASec ligase (AMP-forming), EC 6.1.1.11
   H(+) + ATP + L-serine + tRNA(Sec) <-> diphosphate(3-) + AMP + L-seryl-tRNA(Sec)  (intracellular)
   Genes: Sama_1776 or MetaCyc_GH0T_1842_MONOMER

15. L-Valine:tRNAVal ligase (AMP-forming), EC 6.1.1.9
   H(+) + diphosphate(3-) + AMP + L-valyl-tRNA(Val) <-> L-valine zwitterion + ATP + tRNA(Val)  (intracellular)
   Genes: Sama_0790 or MetaCyc_GH0T_820_MONOMER

16. L-Alanine:tRNA(Ala) ligase (AMP-forming), EC 6.1.1.7
   H(+) + diphosphate(3-) + AMP + Ala-tRNA(Ala) <-> ATP + L-alanine zwitterion + tRNA(Ala)  (intracellular)
   Genes: Sama_1048 or MetaCyc_GH0T_1084_MONOMER

17. L-Lysine:tRNALys ligase (AMP-forming), EC 6.1.1.6
   H(+) + ATP + L-lysinium(1+) + MNXM95609 <-> diphosphate(3-) + AMP + L-lysyl-tRNA(Lys)  (intracellular)
   Genes: Sama_2877 or MetaCyc_GH0T_2992_MONOMER

18. L-Leucine:tRNA(Leu) ligase (AMP-forming), EC 6.1.1.4
   H(+) + diphosphate(3-) + AMP + Leu-tRNA(Leu) <-> L-leucine zwitterion + ATP + tRNA(Leu)  (intracellular)
   Genes: Sama_2582 or MetaCyc_GH0T_2687_MONOMER

19. L-Threonine:tRNA(Thr) ligase (AMP-forming), EC 6.1.1.3
   H(+) + diphosphate(3-) + AMP + L-threonyl-tRNA(Thr) <-> L-threonine zwitterion + ATP + tRNA(Thr)  (intracellular)
   Genes: Sama_1765 or MetaCyc_GH0T_1831_MONOMER

20. L-Tryptophan -tRNA(Trp) ligase (AMP-forming), EC 6.1.1.2
   H(+) + diphosphate(3-) + AMP + L-tryptophyl-tRNA(Trp) <-> ATP + tRNA(Trp) + L-tryptophan zwitterion  (intracellular)
   Genes: Sama_3360 or MetaCyc_GH0T_3485_MONOMER

21. L-Tyrosine:tRNA(Tyr) ligase (AMP-forming), EC 6.1.1.1
   H(+) + diphosphate(3-) + AMP + L-tyrosyl-tRNA(Tyr) <-> ATP + L-tyrosine zwitterion + tRNA(Tyr)  (intracellular)
   Genes: Sama_0850 or MetaCyc_GH0T_881_MONOMER

22. L-proline:tRNA(Pro) ligase (AMP-forming), EC 6.1.1.15
   H(+) + diphosphate(3-) + AMP + L-prolyl-tRNA(Pro) <-> L-proline + ATP + tRNA(Pro)  (intracellular)
   Genes: Sama_1161 or MetaCyc_GH0T_1205_MONOMER

23. selenophosphate:L-seryl-tRNASec selenium transferase, EC 2.9.1.1
   H(+) + phosphate + L-selenocysteinyl-tRNA(Sec) <-> selenophosphate + L-seryl-tRNA(Sec)  (intracellular)

Genes: Sama_0042, Sama_2246, Sama_2207, MetaCyc_GH0T_809_MONOMER, MetaCyc_GH0T_2304_MONOMER, Sama_0924, MetaCyc_GH0T_955_MONOMER, Sama_1684, MetaCyc_GH0T_1746_MONOMER, Sama_2364, MetaCyc_GH0T_2462_MONOMER, Sama_1952, Sama_1953, MetaCyc_GH0T_2029_MONOMER, MetaCyc_GH0T_2030_MONOMER, Sama_0443, MetaCyc_GH0T_472_MONOMER, Sama_1216, MetaCyc_GH0T_1260_MONOMER, Sama_1221, MetaCyc_GH0T_1265_MONOMER, Sama_0025, Sama_0026, MetaCyc_GH0T_25_MONOMER, MetaCyc_GH0T_26_MONOMER, Sama_1843, MetaCyc_GH0T_1919_MONOMER, Sama_1776, MetaCyc_GH0T_1842_MONOMER, Sama_2049, MetaCyc_GH0T_2126_MONOMER, Sama_0790, MetaCyc_GH0T_820_MONOMER, Sama_1048, MetaCyc_GH0T_1084_MONOMER, Sama_2877, MetaCyc_GH0T_2992_MONOMER, Sama_2582, MetaCyc_GH0T_2687_MONOMER, Sama_1765, MetaCyc_GH0T_1831_MONOMER, Sama_3360, MetaCyc_GH0T_3485_MONOMER, Sama_0850, MetaCyc_GH0T_881_MONOMER, Sama_1161, MetaCyc_GH0T_1205_MONOMER